Pentose and glucuronate interconversions in Escherichia coli G58 1
Subsystem of AGORA2 Escherichia coli G58 1, a genome-scale metabolic model of Escherichia coli G58 1, version 2.01. It holds 28 reactions and 46 genes.

1. 2-dehydro-3-deoxy-D-pentonate aldolase
   2-Dehydro-3-deoxy-L-pentonate ⇌ glycolaldehyde + Pyruvate  (cytosol)
   Genes: WP_001198722.1

2. 2-Dehydro-3-deoxy-D-fuconate glycolaldehyde
   2-Dehydro-3-deoxy-D-fuconate ⇌ (R)-lactaldehyde + Pyruvate  (cytosol)
   Genes: WP_001198722.1

3. lacaldehyde reductase (R-propane-1,2-diol forming), EC 1.1.1.77
   proton + (R)-lactaldehyde + Nicotinamide adenine dinucleotide - reduced ⇌ (R)-propane-1,2-diol + Nicotinamide adenine dinucleotide  (cytosol)
   Genes: BE95_RS07775 or WP_000013588.1

4. arabinose-5-phosphate isomerase, EC 5.3.1.13
   D-ribulose 5-phosphate(2-) ⇌ D-Arabinose 5-phosphate  (cytosol)
   Genes: BE95_RS05985 or BE95_RS07560

5. ATP:D-arabinose 5-phosphotransferase
   D-Arabinose + ATP ⇌ ADP + D-Arabinose 5-phosphate + proton  (cytosol)
   Genes: WP_000127091.1 or BE95_RS03525

6. altronate hydrolase, EC 4.2.1.7
   D-Altronate → 2-Dehydro-3-deoxy-D-gluconate + Water  (cytosol)
   Genes: BE95_RS06505

7. 2-dehydro-3-deoxygluconokinase, EC 2.7.1.178, 2.7.1.45
   2-Dehydro-3-deoxy-D-gluconate + ATP → 2-Dehydro-3-deoxy-D-gluconate 6-phosphate + ADP + proton  (cytosol)
   Genes: BE95_RS04345

8. 2-deoxy-D-gluconate 3-dehydrogenase
   2-Dehydro-3-deoxy-D-gluconate + Nicotinamide adenine dinucleotide ⇌ 2,5-Diketo-3-deoxy-D-gluconate + proton + Nicotinamide adenine dinucleotide - reduced  (cytosol)
   Genes: BE95_RS07565 or WP_000603502.1

9. L-arabinose isomerase, EC 5.3.1.4
   L-arabinose ⇌ L-Ribulose  (cytosol)
   Genes: (BE95_RS20630 or WP_000151748.1) or (BE95_RS13140 or WP_001170664.1 or BE95_RS11130)

10. 2-deoxy-D-gluconate 3-dehydrogenase
   2-Deoxy-D-gluconate + Nicotinamide adenine dinucleotide ⇌ 3-Dehydro-2-deoxy-D-gluconate + proton + Nicotinamide adenine dinucleotide - reduced  (cytosol)
   Genes: BE95_RS07565

11. D ribose aldose ketose isomerase
   D-ribose ⇌ D-ribulose  (cytosol)
   Genes: BE95_RS14655

12. L-Galactono-1,4-lactone:oxygen 3-oxidoreductase
   L-Galactono-1,4-lactone + O2 ⇌ L-ascorbate + Hydrogen peroxide + proton  (cytosol)
   Genes: WP_000853959.1

13. ATP:D-galacturonate 1-phosphotransferase
   ATP + D-Galacturonate ⇌ ADP + D-Galacturonate 1-phosphate  (cytosol)
   Genes: WP_001295424.1

14. glucuronate isomerase (D-glucuronate), EC 5.3.1.12
   D-glucuronate ⇌ D-Fructuronate  (cytosol)
   Genes: BE95_RS06500 or WP_000187442.1

15. Mannonate oxidoreductase, EC 1.1.1.57
   D-Mannonate + Nicotinamide adenine dinucleotide ⇌ D-Fructuronate + proton + Nicotinamide adenine dinucleotide - reduced  (cytosol)
   Genes: (WP_000527809.1 or WP_001091944.1 or BE95_RS13450 or BE95_RS21270) or WP_000208194.1

16. glucuronate isomerase (D-galacturonate), EC 5.3.1.12
   D-Galacturonate ⇌ D-Tagaturonate  (cytosol)
   Genes: BE95_RS06500 or WP_000187442.1

17. tagaturonate reductase, EC 1.1.1.58
   D-Altronate + Nicotinamide adenine dinucleotide ⇌ proton + Nicotinamide adenine dinucleotide - reduced + D-Tagaturonate  (cytosol)
   Genes: BE95_RS13555 or WP_000854633.1

18. 3-keto-L-gulonate 6-phosphate decarboxylase, EC 4.1.1.85
   3-keto-L-gulonate-6-phosphate + proton → Carbon dioxide + L-Xylulose 5-phosphate  (cytosol)
   Genes: BE95_RS01045

19. L-ribulose-5-phosphate 3-epimerase, EC 5.1.3.22, 5.-.-.-
   L-Ribulose 5-phosphate ⇌ L-Xylulose 5-phosphate  (cytosol)
   Genes: 754078.3.3689_38.peg or 754078.3.4590_37.peg

20. D-mannonate hydrolyase, EC 4.2.1.8
   D-Mannonate → 2-Dehydro-3-deoxy-D-gluconate + Water  (cytosol)
   Genes: WP_000438582.1 or BE95_RS21275

21. ATP:D-ribulose-5-phosphate 1-phosphotransferase, EC 2.7.1.19
   ATP + D-ribulose 5-phosphate(2-) ⇌ ADP + proton + D-Ribulose 1,5-bisphosphate  (cytosol)
   Genes: WP_001274680.1 or BE95_RS20985

22. L-ribulose-phosphate 4-epimerase, EC 5.1.3.4
   L-Ribulose 5-phosphate ⇌ D-xylulose 5-phosphate(2-)  (cytosol)
   Genes: WP_000888702.1 or BE95_RS20635

23. Rhamnulokinase, EC 2.7.1.5
   ATP + L-xylulose ⇌ ADP + proton + L-Xylulose 1-phosphate  (cytosol)
   Genes: WP_000144073.1 or BE95_RS02540

24. UDP-glucose 4,6-hydro-lyase (UDP-4-dehydro-6-deoxy-D-glucose-forming)
   UDPglucose ⇌ Water + UDP-4-dehydro-6-deoxy-D-glucose  (cytosol)
   Genes: WP_000438582.1 or BE95_RS21275

25. UDPglucoseNAD+ oxidoreductase, EC 1.1.1.22
   Water + 2 Nicotinamide adenine dinucleotide + UDPglucose ⇌ 3 proton + 2 Nicotinamide adenine dinucleotide - reduced + UDP-D-glucuronate  (cytosol)
   Genes: WP_000704907.1 or BE95_RS11140

26. xylose isomerase, EC 5.3.1.5
   aldehydo-D-xylose ⇌ D-xylulose  (cytosol)
   Genes: (BE95_RS04145 or WP_001149591.1) or (BE95_RS01895 or WP_000789986.1)

27. 3-Dehydro-L-gulonate:NAD+ 2-oxidoreductase, EC 1.1.1.130
   3-dehydro-L-gulonate + Nicotinamide adenine dinucleotide phosphate ⇌ (4R,5S)-4,5,6-trihydroxy-2,3-dioxohexanoate + proton + Nicotinamide adenine dinucleotide phosphate - reduced  (cytosol)
   Genes: BE95_RS04100 or BE95_RS04100

28. 2,3 dioxo-L-gulonate reductase, EC 1.1.1.-
   (4R,5S)-4,5,6-trihydroxy-2,3-dioxohexanoate + proton + Nicotinamide adenine dinucleotide - reduced → 3-dehydro-L-gulonate + Nicotinamide adenine dinucleotide  (cytosol)
   Genes: BE95_RS04100 or BE95_RS04100

Genes: WP_001198722.1, BE95_RS04100, BE95_RS05985, BE95_RS07560, BE95_RS06505, WP_000127091.1, BE95_RS03525, BE95_RS20630, WP_000151748.1, BE95_RS13140, WP_001170664.1, BE95_RS11130, BE95_RS04345, BE95_RS07565, WP_000603502.1, BE95_RS14655, WP_000853959.1, WP_001295424.1, BE95_RS06500, WP_000187442.1, BE95_RS01045, BE95_RS07775, WP_000013588.1, WP_000527809.1, WP_001091944.1, BE95_RS13450, BE95_RS21270, WP_000208194.1, WP_000438582.1, BE95_RS21275, WP_001274680.1, BE95_RS20985, 754078.3.3689_38.peg, 754078.3.4590_37.peg, WP_000888702.1, BE95_RS20635, WP_000144073.1, BE95_RS02540, BE95_RS13555, WP_000854633.1, WP_000704907.1, BE95_RS11140, BE95_RS04145, WP_001149591.1, BE95_RS01895, WP_000789986.1